One subsystem of HOT1A3_ProkkaAnnotation_nogap_model_SEED_model (wosnat/HOT1A3-model), a genome-scale metabolic model of an organism or community that the file does not name: 9 reactions and 10 genes.
The model file names no subsystems; reactions are grouped by the subsystem or pathway that their identifiers have in BiGG, VMH, KEGG or MetaCyc, so a group may be only a fragment of its pathway.

1. 3-Hydroxy-L-kynurenine hydrolase, EC 3.7.1.3
   H2O + 3-Hydroxy-L-kynurenine → L-Alanine + H+ + 3-Hydroxyanthranilate  (cytosol_0)
   Genes: ACZ81_RS08290

2. Formylkynurenine hydrolase, EC 3.7.1.3
   H2O + N-Formylkynurenine ⇌ L-Alanine + H+ + Formylanthranilate  (cytosol_0)
   Genes: ACZ81_RS08290

3. L-Kynurenine hydrolase, EC 3.7.1.3
   H2O + L-Kynurenine ⇌ L-Alanine + H+ + Anthranilate  (cytosol_0)
   Genes: ACZ81_RS08290

4. Hydorogen-peroxide:hydrogen-peroxide oxidoreductase, EC 1.11.1.21, 1.11.1.6
   4 O2 + 2 3-Hydroxyanthranilate → 2 H2O2 + 2 H+ + 2 O2- + Cinnavalininate  (cytosol_0)
   Genes: ACZ81_RS16920 or ACZ81_RS02015 or ACZ81_RS11995 or ACZ81_RS16130

5. indole-3-ethanol:NADP+ oxidoreductase, EC 1.1.1.191, 1.1.1.2
   NADP + Tryptophol ⇌ NADPH + H+ + Indoleacetaldehyde  (cytosol_0)
   Genes: ACZ81_RS07295

6. 2 oxoadipate dehydrogenase complex, EC 1.2.4.2, 1.8.1.4, 2.3.1.61
   NAD + CoA + H+ + 2-Oxoadipate ⇌ NADH + CO2 + Glutaryl-CoA  (cytosol_0)
   Genes: ACZ81_RS09795 or ACZ81_RS14645

7. rxn02989
   2-Amino-3-carboxymuconate semialdehyde → H2O + Quinolinate  (cytosol_0)
   Genes: unknown gene

8. L-tryptophan:oxygen 2,3-oxidoreductase (decyclizing), EC 1.13.11.11, 1.13.11.52
   O2 + L-Tryptophan → N-Formylkynurenine  (cytosol_0)
   Genes: ACZ81_RS05520

9. 2 aminomuconate aminohydrolase, EC 3.5.99.5
   H2O + H+ + o-Aminomuconate ⇌ NH3 + 4-Oxalocrotonate  (cytosol_0)
   Genes: ACZ81_RS07900

Genes: ACZ81_RS16920, ACZ81_RS02015, ACZ81_RS11995, ACZ81_RS16130, ACZ81_RS08290, ACZ81_RS07295, ACZ81_RS09795, ACZ81_RS14645, ACZ81_RS05520, ACZ81_RS07900

Subsystem: Tryptophan metabolism